One subsystem of C_saccharolyticum (behzadk/ParaGEM), a genome-scale metabolic model of an organism or community that the file does not name: 4 reactions and 6 genes.
The model file names no subsystems; reactions are grouped by the subsystem or pathway that their identifiers have in BiGG, VMH, KEGG or MetaCyc, so a group may be only a fragment of its pathway.

reaction | equation | compartment | EC | gene rule | PMID
Methylglyoxal synthase | Dihydroxyacetone phosphate => Methylglyoxal + Phosphate | cytosol | 4.2.3.3 | ADL04616_1 or ADL06365_1 (can also be spontaneous) | -
Aldose reductase (methylglyoxal) | H+ + Methylglyoxal + NADPH => Acetol + NADP+ | cytosol | 1.1.1.- | ADL02869_1 | -
Lactoylglutathione lyase | Reduced glutathione + Methylglyoxal => (R)-S-Lactoylglutathione | cytosol | 4.4.1.5 | ADL04692_1 | -
Hydroxyacylglutathione hydrolase | H2O + (R)-S-Lactoylglutathione => Reduced glutathione + H+ + D-Lactate | cytosol | 3.1.2.6 | ADL06118_1 or ADL06447_1 | -

Genes: ADL02869_1, ADL06118_1, ADL06447_1, ADL04692_1, ADL04616_1, ADL06365_1

Subsystem: Methylglyoxal Metabolism